De Novo Triacylglycerol Biosynthesis TG(i-22:0/12:0/i-14:0) (SMP0107792, PW108833)

Organism: Rattus norvegicus
Category: Metabolic

Reactions and transport
1. NADH + Dihydroxyacetone phosphate + Hydrogen Ion => NAD + Glycerol 3-phosphate; catalysed by Glycerol-3-phosphate dehydrogenase [NAD(+)], cytoplasmic (Gpd1l)
2. Isodocosanoyl-CoA + Glycerol 3-phosphate => Coenzyme A + LPA(i-22:0/0:0); catalysed by Glycerol-3-phosphate acyltransferase 2, mitochondrial (Gpat2)
3. Transport: LPA(i-22:0/0:0) [Mitochondrial Outer Membrane] => LPA(i-22:0/0:0) [Endoplasmic Reticulum Membrane]
4. LPA(i-22:0/0:0) + Lauroyl-CoA => Coenzyme A + PA(i-22:0/12:0); catalysed by 1-acylglycerol-3-phosphate O-acyltransferase 1
5. Water + PA(i-22:0/12:0) => DG(i-22:0/12:0/0:0) + Phosphate; catalysed by Lipin 2
6. Isotetradecanoyl-CoA + DG(i-22:0/12:0/0:0) => Coenzyme A + TG(i-22:0/12:0/i-14:0); catalysed by Diacylglycerol O-acyltransferase (Dgat1)

Linked pathways
Glycolysis via Dihydroxyacetone phosphate

Proteins
Glycerol-3-phosphate dehydrogenase [NAD(+)] (Gpd1l, D3ZAP9); Glycerol-3-phosphate acyltransferase 2, mitochondrial (Gpat2, D3ZI76); 1-acylglycerol-3-phosphate O-acyltransferase 1; Lipin 2; Diacylglycerol O-acyltransferase 1 (Dgat1, Q9ERM3)

Metabolites
Coenzyme A; DG(i-22:0/12:0/0:0); Dihydroxyacetone phosphate; Glycerol 3-phosphate; Hydrogen Ion; Isodocosanoyl-CoA; Isotetradecanoyl-CoA; LPA(i-22:0/0:0); Lauroyl-CoA; NAD; NADH; PA(i-22:0/12:0); Phosphate; TG(i-22:0/12:0/i-14:0); Water

Summary
A triglyceride (TG, triacylglycerol, TAG, or triacylglyceride) is an ester derived from glycerol and three fatty acids. Triglycerides are the main constituents of body fat in humans and other animals, as well as vegetable fat. They are also present in the blood to enable the bidirectional transference of adipose fat and blood glucose from the liver, and are a major component of human skin oils (Wikipedia). De novo biosynthesis of triglycerides is also known as the phosphatidic acid pathway, and it is mainly associated with the liver and adipose tissue. All membrane-localized enzymes are coloured dark green in the image. First, dihydroxyacetone phosphate (or glycerone phosphate) from glycolysis is used by the cytosolic enzyme glycerol-3-phosphate dehydrogenase [NAD(+)] to synthesize sn-glycerol 3-phosphate. Second, the mitochondrial outer membrane enzyme glycerol-3-phosphate acyltransferase esterifies an acyl-group to the sn-1 position of sn-glycerol 3-phosphate to form 1-acyl-sn-glycerol 3-phosphate (lysophosphatidic acid or LPA). The next three steps are localized to the endoplasmic reticulum membrane. The enzyme 1-acyl-sn-glycerol-3-phosphate acyltransferase converts LPA into phosphatidic acid (1,2-diacyl-sn-glycerol 3-phosphate) by esterifying an acyl-group to the sn-2 position of the glycerol backbone. Next, magnesium-dependent phosphatidate phosphatase catalyzes the conversion of phosphatidic acid into diacylglycerol. Last, the enzyme diacylglycerol O-acyltransferase synthesizes triacylglycerol from diacylglycerol and a fatty acyl-CoA.